Acarbose and validamycin biosynthesis - Psychrobacter sp. YP14
KEGG pathway psyy00525
Organism: Psychrobacter sp. YP14 (Prokaryotes > Bacteria > other Gammaproteobacteria > Psychrobacter)
The steps and any description are KEGG's general ones. This genome's genes are matched to them by orthology.
Class: Metabolism > Biosynthesis of other secondary metabolites

## Reactions
- D-Glucose 1-phosphate => dTDP-glucose. dTTP + D-Glucose 1-phosphate <=> Diphosphate + dTDP-glucose (R02328, EC 2.7.7.24). Catalysed by glucose-1-phosphate thymidylyltransferase: rfbA (DLE54_04960).
- dTDP-glucose => dTDP-4-oxo-6-deoxy-D-glucose. dTDP-glucose <=> dTDP-4-oxo-6-deoxy-D-glucose + H2O (R06513, EC 4.2.1.46). Catalysed by dTDP-glucose 4,6-dehydratase: rfbB (DLE54_04955).
